1496.897 (emmamglass/PATHGENN): Limonene and pinene degradation
Organism: Clostridioides difficile
3 reactions and 4 genes.
The model file names no subsystems; reactions are grouped by the subsystem or pathway that their identifiers have in BiGG, VMH, KEGG or MetaCyc, so a group may be only a fragment of its pathway.
Gene identifiers with a prefix, such as cdf:CD630_22060, appear to be sequence matches in KEGG and can belong to other species.

1. Perillyl-alcohol:NAD+ oxidoreductase, EC 1.1.1.144
   Perillyl alcohol + NAD ⇌ Perillaldehyde + NADH + H+  (cytosol)
   Genes: ag:AAC25032

2. Aldehyde:NAD+ oxidoreductase, EC 1.2.1.3
   H2O + NAD + Perillaldehyde ⇌ Perillic acid + NADH + 2 H+  (cytosol)
   Genes: cdf:CD630_22060

3. 4-isopropenyl-7-methyloxepan-2-one lactonohydrolase, EC 3.1.1.83
   (4S,7R)-4-Isopropenyl-7-methyl-2-oxo-oxepanone + H2O → (3S)-6-Hydroxy-3-isopropenyl-heptanoate + H+  (cytosol)
   Genes: lmoi:VV02_16325 or kphy:AOZ06_24390

Genes: ag:AAC25032, cdf:CD630_22060, lmoi:VV02_16325, kphy:AOZ06_24390